D2M19 (sirno/niche_expansion_data): Transport, extracellular
Organism: an organism or community that the file does not name
33 reactions and 24 genes.
The model file names no subsystems; reactions are grouped by the subsystem or pathway that their identifiers have in BiGG, VMH, KEGG or MetaCyc, so a group may be only a fragment of its pathway.

1. 4 aminobutyrate reversible transport in via proton symport
   4-Aminobutanoate [extracellular space] + H+ [extracellular space] <-> 4-Aminobutanoate [cytosol] + H+ [cytosol]

2. Acetaldehyde reversible transport
   Acetaldehyde [extracellular space] <-> Acetaldehyde [cytosol]
   Genes: none (spontaneous)

3. N-acetyl-D-mannosamine transport via PTS
   Phosphoenolpyruvate [cytosol] + N-Acetyl-D-mannosamine [extracellular space] -> N-Acetyl-D-mannosamine 6-phosphate [cytosol] + Pyruvate [cytosol]
   Genes: SEED_fig_6666666_289150_peg_1217

4. Alanine-Sodium symporter
   L-Alanine [extracellular space] + Sodium [extracellular space] -> L-Alanine [cytosol] + Sodium [cytosol]
   Genes: SEED_fig_6666666_289150_peg_375

5. D arabinose reversible transport
   D Arabinose [extracellular space] <-> D Arabinose [cytosol]

6. Aspartate transport via proton symport (2 H)
   L-Aspartate [extracellular space] + 2 H+ [extracellular space] -> L-Aspartate [cytosol] + 2 H+ [cytosol]
   Genes: SEED_fig_6666666_289150_peg_3521

7. Benzoate transport (diffusion)
   Benzoate [extracellular space] <-> Benzoate [cytosol]
   Genes: none (spontaneous)

8. Choline transport via proton symport
   Choline [extracellular space] + H+ [extracellular space] <-> Choline [cytosol] + H+ [cytosol]
   Genes: SEED_fig_6666666_289150_peg_3588 or SEED_fig_6666666_289150_peg_3659

9. CO2 transporter via diffusion
   CO2 [extracellular space] <-> CO2 [cytosol]
   Genes: none (spontaneous)

10. Fructose transport via PEP:Pyr PTS (f6p generating)
   Phosphoenolpyruvate [cytosol] + D-Fructose [extracellular space] -> D-Fructose 6-phosphate [cytosol] + Pyruvate [cytosol]
   Genes: SEED_fig_6666666_289150_peg_1217

11. Fumarate transport via proton symport (2 H)
   Fumarate [extracellular space] + 2 H+ [extracellular space] -> Fumarate [cytosol] + 2 H+ [cytosol]
   Genes: SEED_fig_6666666_289150_peg_3521

12. H2O transport via diffusion
   H2O [extracellular space] <-> H2O [cytosol]
   Genes: none (spontaneous)

13. H2St
   Hydrogen sulfide [extracellular space] <-> Hydrogen sulfide [cytosol]
   Genes: none (spontaneous)

14. Indole transport via proton symport, reversible
   H+ [extracellular space] + Indole [extracellular space] <-> H+ [cytosol] + Indole [cytosol]
   Genes: SEED_fig_6666666_289150_peg_2744

15. Potassium reversible transport  via proton symport
   H+ [extracellular space] + Potassium [extracellular space] -> H+ [cytosol] + Potassium [cytosol]
   Genes: SEED_fig_6666666_289150_peg_1048 or SEED_fig_6666666_289150_peg_1464

16. Lactose transport via proton symport
   H+ [extracellular space] + Lactose [extracellular space] <-> H+ [cytosol] + Lactose [cytosol]

17. Malate transport via proton symport (2 H)
   2 H+ [extracellular space] + L-Malate [extracellular space] -> 2 H+ [cytosol] + L-Malate [cytosol]
   Genes: SEED_fig_6666666_289150_peg_3521

18. Maltopentaose transport via ABC system
   ATP [cytosol] + H2O [cytosol] + Maltopentaose [extracellular space] -> ADP [cytosol] + H+ [cytosol] + Maltopentaose [cytosol] + Phosphate [cytosol]
   Genes: SEED_fig_6666666_289150_peg_43

19. Maltotetraose transport via ABC system, EC 3.6.3
   ATP [cytosol] + H2O [cytosol] + Maltotetraose [extracellular space] -> ADP [cytosol] + H+ [cytosol] + Maltotetraose [cytosol] + Phosphate [cytosol]
   Genes: SEED_fig_6666666_289150_peg_43

20. Melibiose transport in via symport
   H+ [extracellular space] + Melibiose [extracellular space] -> H+ [cytosol] + Melibiose [cytosol]

21. Sodium proton antiporter  HNA is 11
   Sodium [cytosol] + H+ [extracellular space] -> H+ [cytosol] + Sodium [extracellular space]
   Genes: SEED_fig_6666666_289150_peg_3041 or SEED_fig_6666666_289150_peg_3043 or SEED_fig_6666666_289150_peg_3044 or SEED_fig_6666666_289150_peg_3045 or SEED_fig_6666666_289150_peg_3046 or SEED_fig_6666666_289150_peg_454 or (SEED_fig_6666666_289150_peg_3041 and SEED_fig_6666666_289150_peg_3042) or (SEED_fig_6666666_289150_peg_3041 and SEED_fig_6666666_289150_peg_3044) or (SEED_fig_6666666_289150_peg_3041 and SEED_fig_6666666_289150_peg_3046) or (SEED_fig_6666666_289150_peg_3041 and SEED_fig_6666666_289150_peg_3651) or (SEED_fig_6666666_289150_peg_3041 and SEED_fig_6666666_289150_peg_3042 and SEED_fig_6666666_289150_peg_3044) or (SEED_fig_6666666_289150_peg_3041 and SEED_fig_6666666_289150_peg_3042 and SEED_fig_6666666_289150_peg_3046) or (SEED_fig_6666666_289150_peg_3041 and SEED_fig_6666666_289150_peg_3042 and SEED_fig_6666666_289150_peg_3651) or (SEED_fig_6666666_289150_peg_3041 and SEED_fig_6666666_289150_peg_3044 and SEED_fig_6666666_289150_peg_3046) or (SEED_fig_6666666_289150_peg_3041 and SEED_fig_6666666_289150_peg_3044 and SEED_fig_6666666_289150_peg_3651) or (SEED_fig_6666666_289150_peg_3041 and SEED_fig_6666666_289150_peg_3046 and SEED_fig_6666666_289150_peg_3651) or (SEED_fig_6666666_289150_peg_3041 and SEED_fig_6666666_289150_peg_3042 and SEED_fig_6666666_289150_peg_3044 and SEED_fig_6666666_289150_peg_3046) or (SEED_fig_6666666_289150_peg_3041 and SEED_fig_6666666_289150_peg_3042 and SEED_fig_6666666_289150_peg_3044 and SEED_fig_6666666_289150_peg_3651) or (SEED_fig_6666666_289150_peg_3041 and SEED_fig_6666666_289150_peg_3042 and SEED_fig_6666666_289150_peg_3046 and SEED_fig_6666666_289150_peg_3651) or (SEED_fig_6666666_289150_peg_3041 and SEED_fig_6666666_289150_peg_3044 and SEED_fig_6666666_289150_peg_3046 and SEED_fig_6666666_289150_peg_3651) or (SEED_fig_6666666_289150_peg_3041 and SEED_fig_6666666_289150_peg_3042 and SEED_fig_6666666_289150_peg_3044 and SEED_fig_6666666_289150_peg_3046 and SEED_fig_6666666_289150_peg_3651)

22. Sodium proton antiporter (H:NA is 1.5)
   2 Sodium [cytosol] + 3 H+ [extracellular space] -> 3 H+ [cytosol] + 2 Sodium [extracellular space]
   Genes: SEED_fig_6666666_289150_peg_516

23. Ammonia reversible transport
   Ammonium [extracellular space] <-> Ammonium [cytosol]
   Genes: SEED_fig_6666666_289150_peg_109 (can also be spontaneous)

24. O2 transport  diffusion
   O2 [extracellular space] <-> O2 [cytosol]
   Genes: none (spontaneous)

25. Phosphate reversible transport via symport
   H+ [extracellular space] + Phosphate [extracellular space] <-> H+ [cytosol] + Phosphate [cytosol]
   Genes: SEED_fig_6666666_289150_peg_932

26. L proline reversible transport via proton symport
   H+ [extracellular space] + L-Proline [extracellular space] <-> H+ [cytosol] + L-Proline [cytosol]
   Genes: SEED_fig_6666666_289150_peg_1909

27. Na+/Proline-L symporter
   Sodium [extracellular space] + L-Proline [extracellular space] -> Sodium [cytosol] + L-Proline [cytosol]
   Genes: SEED_fig_6666666_289150_peg_1909

28. Putrescine/ornithine antiporter
   Ornithine [cytosol] + Putrescine [extracellular space] <-> Putrescine [cytosol] + Ornithine [extracellular space]

29. SO4t4 2
   2 Sodium [extracellular space] + Sulfate [extracellular space] -> 2 Sodium [cytosol] + Sulfate [cytosol]
   Genes: SEED_fig_6666666_289150_peg_1046

30. Spermidine transport out via proton antiport
   Spermidine [cytosol] + H+ [extracellular space] -> H+ [cytosol] + Spermidine [extracellular space]
   Genes: SEED_fig_6666666_289150_peg_1168

31. Succinate transport via proton symport (2 H)
   2 H+ [extracellular space] + Succinate [extracellular space] -> 2 H+ [cytosol] + Succinate [cytosol]
   Genes: SEED_fig_6666666_289150_peg_3521

32. Succinate transport via proton symport
   H+ [extracellular space] + Succinate [extracellular space] <-> H+ [cytosol] + Succinate [cytosol]
   Genes: SEED_fig_6666666_289150_peg_3521

33. Uracil transport via facilated diffusion
   Uracil [extracellular space] <-> Uracil [cytosol]
   Genes: SEED_fig_6666666_289150_peg_2045